AGORA2 Capnocytophaga sp oral taxon 335 str F0486: Fructose and mannose metabolism
Organism: Capnocytophaga sp oral taxon 335 str F0486
7 reactions and 6 genes.

1. D-Fructose 1-Phosphate D-Glyceraldehyde-3-Phosphate-Lyase, EC 4.1.2.13
   D-Fructose 1-phosphate <=> Dihydroxyacetone phosphate + D-Glyceraldehyde  (cytosol)
   Genes: HMPREF1320_RS07360
   Rhea 30854; KEGG R02568; MetaNetX MNXR99460

2. Hexokinase (D-Fructose:ATP), EC 2.7.1.1, 2.7.1.4
   ATP + D-Fructose => ADP + D-Fructose 6-phosphate + proton  (cytosol)
   KEGG R00867; MetaNetX MNXR100614

3. Mannose-6-Phosphate Isomerase, EC 5.3.1.8
   D-Mannose 6-phosphate <=> D-Fructose 6-phosphate  (cytosol)
   Genes: HMPREF1320_RS00110
   KEGG R01819; MetaNetX MNXR101382

4. Mannose-1-Phosphate Guanylyltransferase (GDP), EC 2.7.7.22
   GDP + proton + D-Mannose 1-phosphate => GDP-alpha-D-mannose(2-) + hydrogenphosphate  (cytosol)
   Genes: HMPREF1320_RS08220
   Rhea 12908; KEGG R00883; MetaNetX MNXR101376

5. GDP-D-Mannose Dehydratase, EC 4.2.1.47
   GDP-alpha-D-mannose(2-) => GDP-4-dehydro-6-deoxy-alpha-D-mannose(2-) + Water  (cytosol)
   Genes: HMPREF1320_RS01735
   Rhea 23823; KEGG R00888; MetaNetX MNXR100377

6. GDP-L-Fucose Synthase, EC 1.1.1.271
   GDP-4-dehydro-6-deoxy-alpha-D-mannose(2-) + proton + Nicotinamide adenine dinucleotide phosphate - reduced => GDP-L-fucose(2-) + Nicotinamide adenine dinucleotide phosphate  (cytosol)
   Genes: HMPREF1320_RS01730
   Rhea 18888; KEGG R05692; MetaNetX MNXR100108

7. Phosphomannomutase, EC 5.4.2.8
   D-Mannose 1-phosphate <=> D-Mannose 6-phosphate  (cytosol)
   Genes: HMPREF1320_RS08780
   Rhea 11143; KEGG R01818; MetaNetX MNXR101729